Oxidative Phosphorylation in an organism or community that the file does not name
Subsystem of iBWG_1329 (pascalaldo/bigg_models_data), a genome-scale metabolic model of an organism or community that the file does not name. It holds 50 reactions and 90 genes.

reaction | equation | compartment | EC | gene rule | PMID
ATPS4rpp: ATP synthase (four protons for one ATP) (periplasm) | Phosphate [cytosol] + 4 H+ [periplasm] + ADP [cytosol] <-> ATP [cytosol] + 3 H+ [cytosol] + H2O [cytosol] | several | 3.6.3.14 | ((BWG_3427 and BWG_3428 and BWG_3429) and (BWG_3422 and BWG_3423 and BWG_3424 and BWG_3425 and BWG_3426) and BWG_3430) or ((BWG_3427 and BWG_3428 and BWG_3429) and (BWG_3422 and BWG_3423 and BWG_3424 and BWG_3425 and BWG_3426)) | -
CRNBTCT: gamma-butyrobetainyl-CoA: carnitine CoA transferase | gamma-butyrobetainyl-CoA + L-Carnitine <-> L-Carnitinyl-CoA + gamma-butyrobetaine | cytosol | 2.8.3.21 | BWG_0036 | -
CRNCAR: carnitine-CoA racemase | L-Carnitinyl-CoA <-> D-carnitinyl-CoA | cytosol | 5.1.1 | BWG_0034 | -
CRNCBCT: crotonobetainyl-CoA: carnitine CoA transferase | crotonobetainyl-CoA + L-Carnitine <-> L-Carnitinyl-CoA + crotonobetaine | cytosol | 2.8.3.21 | BWG_0036 | -
CRNCDH: Carnityl-CoA dehydratse | L-Carnitinyl-CoA <-> crotonobetainyl-CoA + H2O | cytosol | 4.2.1.149 | BWG_0034 | -
CTBTCAL2: Crotonobetaine-CoA Ligase | ATP + CoA + crotonobetaine -> Phosphate + crotonobetainyl-CoA + ADP | cytosol | - | BWG_0035 | -
CRNCAL2: Carnitine-CoA Ligase | ATP + CoA + L-Carnitine -> Phosphate + L-Carnitinyl-CoA + ADP | cytosol | - | BWG_0035 | -
CRNDCAL2: D-Carnitine-CoA Ligase | ATP + CoA + D-Carnitine -> Phosphate + D-carnitinyl-CoA + ADP | cytosol | - | BWG_0035 | -
CYTBDpp: cytochrome oxidase bd (ubiquinol-8: 2 protons) (periplasm) | 0.5 O2 [cytosol] + 2 H+ [cytosol] + Ubiquinol-8 [cytosol] -> Ubiquinone-8 [cytosol] + 2 H+ [periplasm] + H2O [cytosol] | several | - | (BWG_0829 and BWG_0830) or (BWG_0591 and BWG_0592) | -
CYTBO3_4pp: cytochrome oxidase bo3 (ubiquinol-8: 4 protons) (periplasm) | 0.5 O2 [cytosol] + Ubiquinol-8 [cytosol] + 4 H+ [cytosol] -> Ubiquinone-8 [cytosol] + H2O [cytosol] + 4 H+ [periplasm] | several | - | BWG_0311 and BWG_0312 and BWG_0313 and BWG_0314 | -
FDH4pp: formate dehydrogenase (quinone-8) (periplasm) | Ubiquinone-8 [cytosol] + 2 H+ [cytosol] + Formate [periplasm] -> H+ [periplasm] + Ubiquinol-8 [cytosol] + CO2 [periplasm] | several | - | (BWG_3562 and BWG_3563 and BWG_1295) or (BWG_1295 and BWG_1296 and BWG_1297) | -
G3PD5: glycerol-3-phosphate dehydrogenase (ubiquinone-8) | Ubiquinone-8 + Glycerol 3-phosphate -> Ubiquinol-8 + Dihydroxyacetone phosphate | cytosol | - | (BWG_2013 and BWG_2014 and BWG_2015) or BWG_3119 | -
GLCDpp: Glucose dehydrogenase (ubiquinone-8 as acceptor) (periplasm) | H2O [periplasm] + D-Glucose [periplasm] + Ubiquinone-8 [cytosol] -> H+ [periplasm] + Ubiquinol-8 [cytosol] + D-Gluconate [periplasm] | several | - | BWG_0117 or BWG_0690 | -
HYD1pp: hydrogenase (ubiquinone-8: 2 protons) (periplasm) | Ubiquinone-8 [cytosol] + 2 H+ [cytosol] + H2 [cytosol] -> 2 H+ [periplasm] + Ubiquinol-8 [cytosol] | several | - | (BWG_0823 and BWG_0824 and BWG_0825) or (BWG_2712 and BWG_2713 and BWG_2714 and BWG_2715) or (BWG_2455 and BWG_2456 and BWG_2251 and BWG_2458 and BWG_2459 and BWG_2460) | -
L-LACD2: L-Lactate dehydrogenase (ubiquinone) | Ubiquinone-8 + L-Lactate -> Ubiquinol-8 + Pyruvate | cytosol | - | BWG_3296 | -
POX: pyruvate oxidase | Ubiquinone-8 + H2O + Pyruvate -> Acetate + Ubiquinol-8 + CO2 | cytosol | - | BWG_0724 | -
LDH_D2: D-lactate dehydrogenase | D-Lactate + Ubiquinone-8 -> Ubiquinol-8 + Pyruvate | cytosol | - | BWG_1917 | -
NADH16pp: NADH dehydrogenase (ubiquinone-8 & 3 protons) (periplasm) | NADH [cytosol] + Ubiquinone-8 [cytosol] + 4 H+ [cytosol] -> 3 H+ [periplasm] + Ubiquinol-8 [cytosol] + NAD+ [cytosol] | several | 1.6.5.3 | BWG_2050 and BWG_2051 and BWG_2052 and BWG_2053 and BWG_2054 and BWG_2055 and BWG_2056 and BWG_2057 and BWG_2058 and BWG_2059 and BWG_2060 and BWG_2061 and BWG_2062 | -
NADH5: NADH dehydrogenase (ubiquinone-8 ) | Ubiquinone-8 + NADH + H+ -> Ubiquinol-8 + NAD+ | cytosol | - | BWG_0957 | -
NADPHQR2: NADPH Quinone Reductase (Ubiquinone-8) | NADPH + Ubiquinone-8 + H+ -> Ubiquinol-8 + NADP+ | cytosol | - | BWG_2741 | -
NADTRHD: NAD transhydrogenase | NADPH + NAD+ -> NADH + NADP+ | cytosol | 1.6.1.1, 1.6.1.2, 1.6.1.3 | BWG_3630 or (BWG_1417 and BWG_1418) | -
NO3R1pp: Nitrate reductase (Ubiquinol-8) (periplasm) | Nitrate [cytosol] + Ubiquinol-8 [cytosol] + 2 H+ [cytosol] -> Nitrite [cytosol] + 2 H+ [periplasm] + Ubiquinone-8 [cytosol] + H2O [cytosol] | several | - | (BWG_1288 and BWG_1289 and BWG_1053 and BWG_1052) or (BWG_1052 and BWG_1053 and BWG_1054 and BWG_1055) | -
NTRIR2x: nitrite Reductase (NADH) | Nitrite + 3 NADH + 5 H+ -> Ammonium + 2 H2O + 3 NAD+ | cytosol | 1.7.1.15, 1.7.1.4 | BWG_3057 and BWG_3058 | -
PPK2r: polyphosphate kinase | ATP + Diphosphate <-> Inorganic triphosphate + ADP | cytosol | - | BWG_2265 | -
PPKr: polyphosphate kinase | Phosphate + ATP <-> Diphosphate + ADP | cytosol | - | BWG_2265 | -
QMO2: quinol monooxygenase (Ubiquinol-8) | 2 O2 + Ubiquinol-8 -> Ubiquinone-8 + 2 Superoxide anion + 2 H+ | cytosol | - | BWG_2742 | -
SUCDi: succinate dehydrogenase (irreversible) | Ubiquinone-8 + Succinate -> Fumarate + Ubiquinol-8 | cytosol | - | BWG_0580 and BWG_0581 and BWG_0582 and BWG_0583 | -
THD2pp: NAD(P) transhydrogenase (periplasm) | 2 H+ [periplasm] + NADH [cytosol] + NADP+ [cytosol] -> NADPH [cytosol] + 2 H+ [cytosol] + NAD+ [cytosol] | several | 1.6.1.1 | BWG_1417 and BWG_1418 | -
TRDR: thioredoxin reductase (NADPH) | NADPH + H+ + Oxidized thioredoxin -> NADP+ + Reduced thioredoxin | cytosol | 1.6.4.5, 1.8.1.9 | (BWG_3464 and BWG_0740) or (BWG_0740 and BWG_2346) | -
CYTBD2pp: cytochrome oxidase bd (menaquinol-8: 2 protons) (periplasm) | 0.5 O2 [cytosol] + Menaquinol 8 [cytosol] + 2 H+ [cytosol] -> 2 H+ [periplasm] + H2O [cytosol] + Menaquinone 8 [cytosol] | several | - | BWG_0829 and BWG_0830 | -
FDH5pp: Formate Dehydrogenase (menaquinone-8) (periplasm) | 2 H+ [cytosol] + Formate [periplasm] + Menaquinone 8 [cytosol] -> Menaquinol 8 [cytosol] + H+ [periplasm] + CO2 [periplasm] | several | - | (BWG_1295 and BWG_1296 and BWG_1297) or (BWG_3562 and BWG_3563 and BWG_1295) | -
DMSOR1: Dimethyl sulfoxide reductase (Menaquinol 8) | Menaquinol 8 + Dimethyl sulfoxide -> Dimethyl sulfide + H2O + Menaquinone 8 | cytosol | - | BWG_1401 and BWG_1402 and BWG_1403 and BWG_1404 | -
G3PD6: glycerol-3-phosphate dehydrogenase (menaquinone-8) | Glycerol 3-phosphate + Menaquinone 8 -> Menaquinol 8 + Dihydroxyacetone phosphate | cytosol | - | BWG_2013 and BWG_2014 and BWG_2015 | -
DMSOR1pp: Dimethyl sulfoxide reductase (Menaquinol 8) (periplasm) | Menaquinol 8 [cytosol] + Dimethyl sulfoxide [periplasm] -> H2O [periplasm] + Dimethyl sulfide [periplasm] + Menaquinone 8 [cytosol] | several | - | BWG_1686 and BWG_1687 | -
HYD2pp: Hydrogenase (menaquinone8: 2 protons) (periplasm) | 2 H+ [cytosol] + H2 [cytosol] + Menaquinone 8 [cytosol] -> Menaquinol 8 [cytosol] + 2 H+ [periplasm] | several | - | (BWG_0823 and BWG_0824 and BWG_0825) or (BWG_2712 and BWG_2713 and BWG_2714 and BWG_2715) | -
NO3R2pp: Nitrate reductase (Menaquinol-8) (periplasm) | Menaquinol 8 [cytosol] + Nitrate [cytosol] + 2 H+ [cytosol] -> 2 H+ [periplasm] + H2O [cytosol] + Nitrite [cytosol] + Menaquinone 8 [cytosol] | several | - | (BWG_1288 and BWG_1289 and BWG_1053 and BWG_1052) or (BWG_1052 and BWG_1053 and BWG_1054 and BWG_1055) | -
L-LACD3: L-Lactate dehydrogenase (menaquinone) | L-Lactate + Menaquinone 8 -> Menaquinol 8 + Pyruvate | cytosol | - | BWG_3296 | -
QMO3: quinol monooxygenase (menaquinol 8) | 2 O2 + Menaquinol 8 -> 2 Superoxide anion + 2 H+ + Menaquinone 8 | cytosol | - | BWG_2742 | -
NADH10: NADH dehydrogenase (menaquinone-8 & 0 protons) | NADH + H+ + Menaquinone 8 -> Menaquinol 8 + NAD+ | cytosol | - | BWG_0957 | -
TMAOR1: Trimethylamine N-oxide reductase (menaquinol 8) | Menaquinol 8 + H+ + Trimethylamine N-oxide -> H2O + trimethylamine + Menaquinone 8 | cytosol | - | BWG_1401 and BWG_1402 and BWG_1403 and BWG_1404 | -
NADH17pp: NADH dehydrogenase (menaquinone-8 & 3 protons) (periplasm) | NADH [cytosol] + 4 H+ [cytosol] + Menaquinone 8 [cytosol] -> Menaquinol 8 [cytosol] + 3 H+ [periplasm] + NAD+ [cytosol] | several | 1.6.5.3 | BWG_2050 and BWG_2051 and BWG_2052 and BWG_2053 and BWG_2054 and BWG_2055 and BWG_2056 and BWG_2057 and BWG_2058 and BWG_2059 and BWG_2060 and BWG_2061 and BWG_2062 | -
TMAOR1pp: Trimethylamine N-oxide reductase (menaquinol 8) (periplasm) | Menaquinol 8 [cytosol] + H+ [periplasm] + Trimethylamine N-oxide [periplasm] -> H2O [periplasm] + trimethylamine [periplasm] + Menaquinone 8 [cytosol] | several | - | (BWG_0850 and BWG_0851) or (BWG_1686 and BWG_1687) | -
NADPHQR3: NADPH Quinone Reductase (Menaquinone-8) | NADPH + H+ + Menaquinone 8 -> NADP+ + Menaquinol 8 | cytosol | - | BWG_2741 | -
DMSOR2pp: Dimethyl sulfoxide reductase (Demethylmenaquinol 8) (periplasm) | Dimethyl sulfoxide [periplasm] + 2-Demethylmenaquinol 8 [cytosol] -> H2O [periplasm] + 2-Demethylmenaquinone 8 [cytosol] + Dimethyl sulfide [periplasm] | several | - | BWG_1686 and BWG_1687 | -
G3PD7: glycerol-3-phosphate dehydrogenase (demethylmenaquinone-8) | 2-Demethylmenaquinone 8 + Glycerol 3-phosphate -> 2-Demethylmenaquinol 8 + Dihydroxyacetone phosphate | cytosol | 1.1.99.5 | BWG_2013 and BWG_2014 and BWG_2015 | -
TMAOR2pp: Trimethylamine N-oxide reductase (demethylmenaquinol 8) (periplasm) | H+ [periplasm] + 2-Demethylmenaquinol 8 [cytosol] + Trimethylamine N-oxide [periplasm] -> H2O [periplasm] + 2-Demethylmenaquinone 8 [cytosol] + trimethylamine [periplasm] | several | - | (BWG_0850 and BWG_0851) or (BWG_1686 and BWG_1687) | -
HYD3pp: Hydrogenase (Demethylmenaquinone-8: 2 protons) (periplasm) | 2-Demethylmenaquinone 8 [cytosol] + 2 H+ [cytosol] + H2 [cytosol] -> 2 H+ [periplasm] + 2-Demethylmenaquinol 8 [cytosol] | several | 1.18.99.1 | (BWG_0823 and BWG_0824 and BWG_0825) or (BWG_2712 and BWG_2713 and BWG_2714 and BWG_2715) | -
NADH18pp: NADH dehydrogenase (demethylmenaquinone-8 & 3 protons) (periplasm) | 2-Demethylmenaquinone 8 [cytosol] + NADH [cytosol] + 4 H+ [cytosol] -> 3 H+ [periplasm] + 2-Demethylmenaquinol 8 [cytosol] + NAD+ [cytosol] | several | 1.6.5.3 | BWG_2050 and BWG_2051 and BWG_2052 and BWG_2053 and BWG_2054 and BWG_2055 and BWG_2056 and BWG_2057 and BWG_2058 and BWG_2059 and BWG_2060 and BWG_2061 and BWG_2062 | -
NADH9: NADH dehydrogenase (demethylmenaquinone-8 & 0 protons) | 2-Demethylmenaquinone 8 + NADH + H+ -> 2-Demethylmenaquinol 8 + NAD+ | cytosol | - | BWG_0957 | -
NADPHQR4: NADPH Quinone Reductase (2-Demethylmenaquinone-8) | 2-Demethylmenaquinone 8 + NADPH + H+ -> 2-Demethylmenaquinol 8 + NADP+ | cytosol | - | BWG_2741 | -

Genes: BWG_3427, BWG_3428, BWG_3429, BWG_3422, BWG_3423, BWG_3424, BWG_3425, BWG_3426, BWG_3430, BWG_0036, BWG_0035, BWG_0034, BWG_0829, BWG_0830, BWG_0591, BWG_0592, BWG_0311, BWG_0312, BWG_0313, BWG_0314, BWG_1401, BWG_1402, BWG_1403, BWG_1404, BWG_1686, BWG_1687, BWG_3562, BWG_3563, BWG_1295, BWG_1296, BWG_1297, BWG_2013, BWG_2014, BWG_2015, BWG_3119, BWG_0117, BWG_0690, BWG_0823, BWG_0824, BWG_0825, BWG_2712, BWG_2713, BWG_2714, BWG_2715, BWG_2455, BWG_2456, BWG_2251, BWG_2458, BWG_2459, BWG_2460, BWG_3296, BWG_1917, BWG_0957, BWG_2050, BWG_2051, BWG_2052, BWG_2053, BWG_2054, BWG_2055, BWG_2056, BWG_2057, BWG_2058, BWG_2059, BWG_2060, BWG_2061, BWG_2062, BWG_2741, BWG_3630, BWG_1417, BWG_1418, BWG_1288, BWG_1289, BWG_1053, BWG_1052, BWG_1054, BWG_1055, BWG_3057, BWG_3058, BWG_0724, BWG_2265, BWG_2742, BWG_0580, BWG_0581, BWG_0582, BWG_0583, BWG_0850, BWG_0851, BWG_3464, BWG_0740, BWG_2346